model_Lplantarum_diamond_auto (BioSystemsUM/merlinv4_paper): Cysteine and methionine metabolism
Organism: Lactiplantibacillus plantarum WCFS1
33 reactions and 33 genes.

1. L-Homoserine + NADP+ <=> L-Aspartate 4-semialdehyde + NADPH + H+, EC 1.1.1.3
   NADP+ + L-Homoserine ⇌ H+ + L-Aspartate 4-semialdehyde + NADPH  (inside)
   Genes: lp_2535 or lp_0571

2. L-Homoserine + NAD+ <=> L-Aspartate 4-semialdehyde + NADH + H+, EC 1.1.1.3
   NAD+ + L-Homoserine ⇌ H+ + L-Aspartate 4-semialdehyde + NADH  (inside)
   Genes: lp_2535 or lp_0571

3. L-Aspartate 4-semialdehyde + Orthophosphate + NADP+ <=> 4-Phospho-L-aspartate + NADPH + H+, EC 1.2.1.11
   NADP+ + L-Aspartate 4-semialdehyde + Orthophosphate ⇌ H+ + 4-Phospho-L-aspartate + NADPH  (inside)
   Genes: lp_2570 or lp_1346

4. ATP + L-Aspartate <=> ADP + 4-Phospho-L-aspartate, EC 2.7.2.4
   L-Aspartate + ATP ⇌ ADP + 4-Phospho-L-aspartate  (inside)
   Genes: lp_0979

5. Acetyl-CoA + L-Homoserine <=> CoA + O-Acetyl-L-homoserine, EC 2.3.1.31
   L-Homoserine + Acetyl-CoA ⇌ O-Acetyl-L-homoserine + CoA  (inside)
   Genes: lp_2537

6. O-Acetyl-L-homoserine + L-Cysteine <=> L-Cystathionine + Acetate, EC 2.5.1.48
   L-Cysteine + O-Acetyl-L-homoserine ⇌ Acetate + L-Cystathionine  (inside)
   Genes: lp_2634

7. O-Acetyl-L-serine + Hydrogen sulfide <=> L-Cysteine + Acetate, EC 2.5.1.65, 2.5.1.47
   Hydrogen sulfide + O-Acetyl-L-serine ⇌ Acetate + L-Cysteine  (inside)
   Genes: lp_2536 or lp_0256

8. L-Cysteine + 2-Oxoglutarate <=> Mercaptopyruvate + L-Glutamate, EC 2.6.1.1, 2.6.1.3
   L-Cysteine + 2-Oxoglutarate ⇌ L-Glutamate + Mercaptopyruvate  (inside)
   Genes: lp_1410

9. L-Cysteate + 2-Oxoglutarate <=> 3-Sulfopyruvate + L-Glutamate, EC 2.6.1.1
   L-Cysteate + 2-Oxoglutarate ⇌ L-Glutamate + 3-Sulfopyruvate  (inside)
   Genes: lp_1410

10. 3-Sulfino-L-alanine + 2-Oxoglutarate <=> 3-Sulfinylpyruvate + L-Glutamate, EC 2.6.1.1
   3-Sulfino-L-alanine + 2-Oxoglutarate ⇌ 3-Sulfinylpyruvate + L-Glutamate  (inside)
   Genes: lp_1410

11. O-Phospho-L-serine + 2-Oxoglutarate <=> 3-Phosphonooxypyruvate + L-Glutamate, EC 2.6.1.52
   O-Phospho-L-serine + 2-Oxoglutarate ⇌ 3-Phosphonooxypyruvate + L-Glutamate  (inside)
   Genes: lp_0204

12. (S)-2-Aminobutanoate + 2-Oxoglutarate <=> 2-Oxobutanoate + L-Glutamate, EC 2.6.1.42
   2-Oxoglutarate + (S)-2-Aminobutanoate ⇌ L-Glutamate + 2-Oxobutanoate  (inside)
   Genes: lp_2390

13. O-Succinyl-L-homoserine + H2O <=> 2-Oxobutanoate + Succinate + Ammonia, EC 2.5.1.48
   H2O + O-Succinyl-L-homoserine ⇌ 2-Oxobutanoate + Ammonia + Succinate  (inside)
   Genes: lp_2634

14. O-Succinyl-L-homoserine + L-Cysteine <=> L-Cystathionine + Succinate, EC 2.5.1.48
   L-Cysteine + O-Succinyl-L-homoserine ⇌ Succinate + L-Cystathionine  (inside)
   Genes: lp_2634

15. O-Succinyl-L-homoserine + Hydrogen sulfide <=> L-Homocysteine + Succinate, EC 2.5.1.48
   Hydrogen sulfide + O-Succinyl-L-homoserine ⇌ Succinate + L-Homocysteine  (inside)
   Genes: lp_2634

16. S-Ribosyl-L-homocysteine <=> (S)-4,5-Dihydroxypentane-2,3-dione + L-Homocysteine, EC 4.4.1.21
   S-Ribosyl-L-homocysteine ⇌ L-Homocysteine + (S)-4,5-Dihydroxypentane-2,3-dione  (inside)
   Genes: lp_0774

17. L-Cystathionine + H2O <=> L-Homocysteine + Ammonia + Pyruvate, EC 4.4.1.13
   H2O + L-Cystathionine ⇌ Ammonia + L-Homocysteine + Pyruvate  (inside)
   Genes: lp_2751 or lp_2888 or lp_3517 or lp_0255

18. L-Cystine + H2O <=> Pyruvate + Ammonia + Thiocysteine, EC 4.4.1.13, 4.4.1.35, 4.4.1.1
   H2O + L-Cystine ⇌ Thiocysteine + Ammonia + Pyruvate  (inside)
   Genes: lp_0255 or lp_2888 or lp_3517 or lp_2751 or lp_2536

19. L-Cysteine + H2O <=> Hydrogen sulfide + Pyruvate + Ammonia, EC 4.4.1.13, 4.4.1.28, 4.4.1.1
   H2O + L-Cysteine ⇌ Ammonia + Hydrogen sulfide + Pyruvate  (inside)
   Genes: lp_2536 or lp_2888 or lp_0255 or lp_2751 or lp_3517

20. O-Phospho-L-serine + Hydrogen sulfide <=> L-Cysteine + Orthophosphate, EC 2.5.1.65, 2.5.1.47
   Hydrogen sulfide + O-Phospho-L-serine ⇌ L-Cysteine + Orthophosphate  (inside)
   Genes: lp_0256

21. L-Cysteine + Glutathione + NADP+ <=> S-Glutathionyl-L-cysteine + NADPH, EC 1.8.1.10, 1.8.1.9
   NADP+ + L-Cysteine + Glutathione ⇌ S-Glutathionyl-L-cysteine + NADPH  (inside)
   Genes: lp_0761

22. L-Cysteine + 2-Oxoglutarate <=> Mercaptopyruvate + Glutamate, EC 2.6.1.1
   L-Cysteine + 2-Oxoglutarate ⇌ Mercaptopyruvate + Glutamate  (inside)
   Genes: lp_1410

23. 3-Mercaptolactate + NAD+ <=> Mercaptopyruvate + NADH + H+, EC 1.1.1.27
   NAD+ + 3-Mercaptolactate ⇌ H+ + Mercaptopyruvate + NADH  (inside)
   Genes: lp_2349 or lp_1101 or lp_0537 or lp_0350 or lp_1245

24. S-Adenosyl-L-methionine + L-Homocysteine <=> S-Adenosyl-L-homocysteine + L-Methionine, EC 2.1.1.10
   S-Adenosyl-L-methionine + L-Homocysteine ⇌ L-Methionine + S-Adenosyl-L-homocysteine  (inside)
   Genes: lp_1298

25. S-Adenosyl-L-homocysteine + H2O <=> S-Ribosyl-L-homocysteine + Adenine, EC 3.2.2.9
   H2O + S-Adenosyl-L-homocysteine ⇌ S-Ribosyl-L-homocysteine + Adenine  (inside)
   Genes: lp_2181

26. 5'-Methylthioadenosine + H2O <=> Adenine + 5-Methylthio-D-ribose, EC 3.2.2.16, 3.2.2.9
   H2O + 5'-Methylthioadenosine ⇌ 5-Methylthio-D-ribose + Adenine  (inside)
   Genes: lp_2181

27. 5-Methyltetrahydrofolate + L-Homocysteine <=> Tetrahydrofolate + L-Methionine, EC 2.1.1.13
   5-Methyltetrahydrofolate + L-Homocysteine ⇌ L-Methionine + Tetrahydrofolate  (inside)
   Genes: lp_1374

28. Orthophosphate + Diphosphate + S-Adenosyl-L-methionine <=> ATP + L-Methionine + H2O, EC 2.5.1.6
   Diphosphate + S-Adenosyl-L-methionine + Orthophosphate ⇌ H2O + L-Methionine + ATP  (inside)
   Genes: lp_1301

29. 5-Methyltetrahydropteroyltri-L-glutamate + L-Homocysteine <=> Tetrahydropteroyltri-L-glutamate + L-Methionine, EC 2.1.1.14
   L-Homocysteine + 5-Methyltetrahydropteroyltri-L-glutamate ⇌ L-Methionine + Tetrahydropteroyltri-L-glutamate  (inside)
   Genes: lp_1375

30. L-Methionine + Thioredoxin disulfide + H2O <=> L-Methionine S-oxide + Thioredoxin, EC 1.8.4.13, 1.8.4.14
   H2O + L-Methionine + Thioredoxin disulfide ⇌ L-Methionine S-oxide + Thioredoxin  (inside)
   Genes: lp_2330

31. 3-Phospho-D-glycerate + NAD+ <=> 3-Phosphonooxypyruvate + NADH + H+, EC 1.1.1.95
   NAD+ + 3-Phospho-D-glycerate ⇌ 3-Phosphonooxypyruvate + H+ + NADH  (inside)
   Genes: lp_0203

32. L-Serine <=> Dehydroalanine + H2O, EC 4.3.1.17
   L-Serine ⇌ H2O + Dehydroalanine  (inside)
   Genes: lp_0505 or lp_0506

33. L-Serine + Acetyl-CoA <=> O-Acetyl-L-serine + CoA, EC 2.3.1.30
   L-Serine + Acetyl-CoA ⇌ O-Acetyl-L-serine + CoA  (inside)
   Genes: lp_0254